One subsystem of ML_bin_9_pep (JianfengLiu1/Biohydrogen_GEMs_iMeta), a genome-scale metabolic model of an organism or community that the file does not name: 7 reactions and 5 genes.
The model file names no subsystems; reactions are grouped by the subsystem or pathway that their identifiers have in BiGG, VMH, KEGG or MetaCyc, so a group may be only a fragment of its pathway.

reaction | equation | compartment | EC | gene rule | PMID
4-(cytidine 5'-diphospho)-2-C-methyl-D-erythritol kinase | 4-(cytidine 5'-diphospho)-2-C-methyl-D-erythritol + ATP → 2-phospho-4-(cytidine 5'-diphospho)-2-C-methyl-D-erythritol + ADP + H+ | cytosol | - | - | -
Dephospho-CoA kinase | ATP + Dephospho-CoA → ADP + Coenzyme A + H+ | cytosol | - | - | -
Hydrogen peroxide reductase (thioredoxin) | Hydrogen peroxide + Reduced thioredoxin → 2 H2O + Oxidized thioredoxin | cytosol | 1.11.1.15, 1.11.1.16 | ML_bin_9_GM001939 | -
Thiazole phosphate synthesis | ATP + L-Cysteine + 1-deoxy-D-xylulose 5-phosphate + L-Tyrosine → 4-Hydroxy-benzyl alcohol + 4-Methyl-5-(2-phosphoethyl)-thiazole + L-Alanine + AMP + CO2 + H2O + Diphosphate | cytosol | - | - | -
Glycine-cleavage complex | GcvH N6-(lipoyl)lysine + Glycine + H+ → CO2 + S-Aminomethyldihydrolipoylprotein (gcvH) | cytosol | - | ML_bin_9_GM001413 and ML_bin_9_GM001415 | -
Glycine cleavage complex | S-Aminomethyldihydrolipoylprotein (gcvH) + 5,6,7,8-Tetrahydrofolate → Dihydrolipolprotein (gcvH) + 5,10-Methylenetetrahydrofolate + Ammonium | cytosol | - | ML_bin_9_GM001412 and ML_bin_9_GM001413 | -
Glycine-cleavage complex | Dihydrolipolprotein (gcvH) + Nicotinamide adenine dinucleotide ⇌ GcvH N6-(lipoyl)lysine + H+ + Nicotinamide adenine dinucleotide - reduced | cytosol | - | ML_bin_9_GM000597 and ML_bin_9_GM001413 | -

Genes: ML_bin_9_GM001413, ML_bin_9_GM001415, ML_bin_9_GM001412, ML_bin_9_GM000597, ML_bin_9_GM001939

Subsystem: Cofactor and Prosthetic Group Metabolism